# RNA polymerase - Janthinobacterium sp. 17J80-10
KEGG pathway jaj03020
Organism: Janthinobacterium sp. 17J80-10 (Prokaryotes > Bacteria > Betaproteobacteria > Janthinobacterium)
Projected from a reference pathway through KEGG orthologs, so not all of it need apply to this organism.
Class: Genetic Information Processing > Transcription

Genes
- rpoC (EKL02_18040): DNA-directed RNA polymerase subunit beta' [K03046; EC 2.7.7.6]
- EKL02_17880: DNA-directed RNA polymerase subunit alpha [K03040; EC 2.7.7.6]
- EKL02_12905: DNA-directed RNA polymerase subunit omega [K03060; EC 2.7.7.6]
